One subsystem of KBase model GCF_000304735.1, a genome-scale metabolic model of Borreliella afzelii HLJ01: 6 reactions and 2 genes.
The model file names no subsystems; reactions are grouped by the subsystem or pathway that their identifiers have in BiGG, VMH, KEGG or MetaCyc, so a group may be only a fragment of its pathway.

1. L-glutamate 5-semialdehyde dehydratase (spontaneous)
   L-Glutamate5-semialdehyde => H2O + H+ + 1-Pyrroline-5-carboxylate  (cytosol)
   KEGG R03314

2. Proline dehydrogenase, EC 1.5.99.8
   FADH2 + 1-Pyrroline-5-carboxylate => FAD + L-Proline  (cytosol)

3. L-Arginine iminohydrolase, EC 3.5.3.6
   H2O + L-Arginine => NH3 + Citrulline  (cytosol)
   Genes: BAFHLJ01_RS04250
   KEGG R00552

4. Carbamoyl-phosphate:L-ornithine carbamoyltransferase, EC 2.1.3.3
   Ornithine + Carbamoylphosphate => Phosphate + H+ + Citrulline  (cytosol)
   Genes: BAFHLJ01_RS04255
   KEGG R01398

5. 4-aminobutanal:NAD+ 1-oxidoreductase, EC 1.2.1.-, 1.2.1.19, 1.2.1.3
   NADH + 2 H+ + GABA => H2O + NAD + 4-Aminobutanal  (cytosol)
   KEGG R02549

6. L-ornithine carboxy-lyase (putrescine-forming), EC 4.1.1.17
   Ornithine + H+ => CO2 + Putrescine  (cytosol)
   KEGG R00670

Subsystem: Arginine and proline metabolism